Sulfur metabolism in Yarrowia lipolytica
Subsystem of v4.1.2 (Halion1/dFBA-Y.lipo), a genome-scale metabolic model of Yarrowia lipolytica. It holds 16 reactions and 35 genes.

1. O-acetylhomoserine (thiol)-lyase, EC 2.5.1.47, 2.5.1.49
   methanethiol + O-acetyl-L-homoserine -> acetate + H+ + L-methionine  (cytoplasm)
   Genes: YALI0D25168g
   Evidence: PMID 15042590
   KEGG R00651
   Note: Reaction included due to orthology and bidirectional BLAST with S. cerevisiae gene, added by getModelFromHomology

2. sulfate adenylyltransferase, EC 2.7.7.4
   ATP + H+ + sulphate -> 5'-adenylyl sulfate + diphosphate  (cytoplasm)
   Genes: YALI0B08184g
   Evidence: PMID 197388
   KEGG R00529
   Note: Reaction included due to orthology and bidirectional BLAST with S. cerevisiae gene, added by getModelFromHomology

3. adenylyl-sulfate kinase, EC 2.7.1.25
   5'-adenylyl sulfate + ATP -> 3'-phospho-5'-adenylyl sulfate + ADP + H+  (cytoplasm)
   Genes: YALI0E00418g
   Evidence: PMID 1654509
   KEGG R00509
   Note: Reaction included due to orthology with S. cerevisiae gene, added by getModelFromHomology

4. phosphoadenylyl-sulfate reductase (thioredoxin), EC 1.8.4.8
   3'-phospho-5'-adenylyl sulfate + TRX1 -> adenosine 3',5'-bismonophosphate + 2 H+ + sulphite + TRX1 disulphide  (cytoplasm)
   Genes: YALI0E31647g and YALI0B08140g
   Evidence: PMID 2203779
   Note: Reaction included due to orthology and bidirectional BLAST with S. cerevisiae gene, added by getModelFromHomology, manual curated grRules

5. 3',5'-bisphosphate nucleotidase, EC 3.1.3.7
   adenosine 3',5'-bismonophosphate + H2O -> AMP + phosphate  (cytoplasm)
   Genes: YALI0F27665g
   Evidence: PMID 7809627
   KEGG R00188
   Note: Reaction included due to orthology and bidirectional BLAST with S. cerevisiae gene, added by getModelFromHomology

6. sulfite reductase (NADPH2), EC 1.8.1.2
   5 H+ + 3 NADPH + sulphite -> 3 H2O + hydrogen sulfide + 3 NADP(+)  (cytoplasm)
   Genes: YALI0E16368g and YALI0D11176g
   Note: Reaction included due to bidirectional BLAST with S. cerevisiae gene, added by getModelFromHomology

7. cysteine synthase, EC 2.5.1.47, 2.5.1.49
   hydrogen sulfide + O-acetyl-L-serine -> acetate + H+ + L-cysteine  (cytoplasm)
   Genes: YALI0D25168g
   Evidence: PMID 21623372, 7765825
   KEGG R00897
   Note: Reaction included due to orthology and bidirectional BLAST with S. cerevisiae gene, added by getModelFromHomology

8. cystathionine gamma-synthase, EC 2.5.1.48
   L-cysteine + O-acetyl-L-homoserine -> acetate + H+ + L-cystathionine  (cytoplasm)
   Genes: YALI0D17402g
   Evidence: PMID 10821189
   KEGG R03217
   Note: Reaction included due to orthology and bidirectional BLAST with S. cerevisiae gene, added by getModelFromHomology

9. O-acetylhomoserine (thiol)-lyase, EC 2.5.1.47, 2.5.1.49
   hydrogen sulfide + O-acetyl-L-homoserine -> acetate + H+ + L-homocysteine  (cytoplasm)
   Genes: YALI0D25168g
   Evidence: PMID 15042590
   KEGG R01287
   Note: Reaction included due to orthology and bidirectional BLAST with S. cerevisiae gene, added by getModelFromHomology

10. 3'-Phospho-5'-adenylyl sulfate 3'-phosphohydrolase, EC 3.1.3.7
   3'-phospho-5'-adenylyl sulfate + H2O -> 5'-adenylyl sulfate + phosphate  (cytoplasm)
   Genes: YALI0F27665g
   Note: Reaction included from KEGG

11. (R)-lactate:ferricytochrome-c 2-oxidoreductase, EC 1.1.2.4, 1.1.99.-
   (R)-lactate [cytoplasm] + 2 ferricytochrome c [mitochondrion] -> 2 ferrocytochrome c [mitochondrion] + pyruvate [cytoplasm]
   Genes: (YALI0C06446g and YALI0D09273g) or (YALI0E03212g and YALI0D09273g)
   KEGG R00197
   Note: Reaction included due to orthology and bidirectional BLAST with S. cerevisiae gene, added by getModelFromHomology, manual curated grRules

12. ferrocytochrome-c:hydrogen-peroxide oxidoreductase, EC 1.11.1.5
   2 ferrocytochrome c + hydrogen peroxide -> 2 ferricytochrome c + 2 H2O  (mitochondrion)
   Genes: YALI0D09273g and YALI0F20504g
   KEGG R00017
   Note: Reaction included due to orthology and bidirectional BLAST with S. cerevisiae gene, added by getModelFromHomology, manual curated grRules

13. (R)-lactate:ferricytochrome-c 2-oxidoreductase, EC 1.1.2.4, 1.1.99.-
   (R)-lactate + 2 ferricytochrome c -> 2 ferrocytochrome c + pyruvate  (mitochondrion)
   Genes: (YALI0C06446g and YALI0D09273g) or (YALI0E03212g and YALI0D09273g)
   KEGG R00197
   Note: Reaction included due to orthology and bidirectional BLAST with S. cerevisiae gene, added by getModelFromHomology, manual curated grRules

14. ferrocytochrome-c:oxygen oxidoreductase, EC 1.9.3.1
   ferrocytochrome c [mitochondrion] + 1.266 H+ [mitochondrion] + 0.25 oxygen [mitochondrion] -> ferricytochrome c [mitochondrion] + 0.633 H+ [cytoplasm] + 0.5 H2O [mitochondrion]
   Genes: YALI0D18568g and NP_075438 and NP_075434 and YALI0F04114g and YALI0E19723g and YALI0F03201g and YALI0E10144g and YALI0E16709g and YALI0F04103g and YALI0E12628g and YALI0D09273g and YALI0F03567g
   Evidence: PMID 21964735
   KEGG R00081
   Note: Reaction included due to orthology and bidirectional BLAST with S. cerevisiae gene, added by getModelFromHomology, manual curated grRules

15. (S)-lactate:ferricytochrome-c 2-oxidoreductase, EC 1.1.2.3
   (S)-lactate [cytoplasm] + 2 ferricytochrome c [mitochondrion] -> 2 ferrocytochrome c [mitochondrion] + pyruvate [cytoplasm]
   Genes: YALI0E21307g and YALI0D09273g
   KEGG R00196
   Note: Reaction included due to orthology and bidirectional BLAST with S. cerevisiae gene, added by getModelFromHomology, manual curated grRules

16. ubiquinol:ferricytochrome c reductase, EC 1.10.2.2
   2 ferricytochrome c [mitochondrion] + 1.266 H+ [mitochondrion] + ubiquinol-6 [mitochondrion] -> 2 ferrocytochrome c [mitochondrion] + 2.532 H+ [cytoplasm] + ubiquinone-6 [mitochondrion]
   Genes: NP_075443 and YALI0A14806g and YALI0E34037g and YALI0A02915g and YALI0F24673g and YALI0B01540g and YALI0C12210g and YALI0F01771g and YALI0A17468g and YALI0F08613g and YALI0D09273g
   Note: Reaction included due to orthology and bidirectional BLAST with S. cerevisiae gene, added by getModelFromHomology, manual curated grRules